One subsystem of 160490.10 (emmamglass/PATHGENN), a genome-scale metabolic model of Streptococcus pyogenes M1 GAS: 5 reactions and 6 genes.
The model file names no subsystems; reactions are grouped by the subsystem or pathway that their identifiers have in BiGG, VMH, KEGG or MetaCyc, so a group may be only a fragment of its pathway.
Gene identifiers with a prefix, such as spy:SPy_2083, appear to be sequence matches in KEGG and can belong to other species.

- 5-Formiminotetrahydrofolate + L-Glutamate <-> N-Formimino-L-glutamate + Tetrahydrofolate in the cytosol. 5-Formiminotetrahydrofolate:L-glutamate N-formiminotransferase (EC 2.1.2.5), encoded by spy:SPy_2083 or acf:AciM339_1462.
- L-Histidine -> Urocanate + NH3 in the cytosol. L-Histidine Ammonia-Lyase (Urocanate-Forming) (EC 4.3.1.3), encoded by spy:SPy_2089.
- 4-Imidazolone-5-propanoate <-> H2O + Urocanate in the cytosol. 4,5-Dihydro-4-oxo-5-imidazolepropanoate hydro-lyase (EC 4.2.1.49), encoded by spy:SPy_2082.
- Formamide + L-Glutamate -> N-Formimino-L-glutamate + H2O in the cytosol. N-Formimino-L-glutamate formiminohydrolase (EC 3.5.3.8), encoded by spy:SPy_2090.
- H2O + 4-Imidazolone-5-propanoate -> N-Formimino-L-glutamate in the cytosol. 4-imidazolone-5-propanoate amidohydrolase (EC 3.5.2.7), encoded by spz:M5005_Spy1770.

Genes: spy:SPy_2083, acf:AciM339_1462, spy:SPy_2089, spy:SPy_2082, spy:SPy_2090, spz:M5005_Spy1770

Subsystem: Histidine metabolism